One subsystem of SR_RA (itsamit/BovineGut), a genome-scale metabolic model of an organism or community that the file does not name: 7 reactions and 7 genes.
The model file names no subsystems; reactions are grouped by the subsystem or pathway that their identifiers have in BiGG, VMH, KEGG or MetaCyc, so a group may be only a fragment of its pathway.

1. 6-Amino-2-oxohexanoate cyclation
   2-Oxo-6-aminocaproate → delta1-Piperideine-2-carboxylate + H2O + H+  (c0sr)
   Genes: unknown gene

2. D-2,6-Diaminohexanoic acid 5,6-aminomutase, EC 5.4.3.4
   D-Lysine ⇌ 2,5-Diaminohexanoate  (c0sr)
   Genes: fig|6666666.1104745.peg.1463

3. N2 D 1 carboxylethyl L lysine NADP plus oxidoreductase L lysine forming, EC 1.5.1.16
   Lysopine + H2O + NADP ⇌ NADPH + Pyruvate + L-Lysine + H+  (c0sr)
   Genes: fig|6666666.1104745.peg.2742

4. L lysine carboxy lyase cadaverine forming, EC 4.1.1.18
   L-Lysine + H+ → Cadaverine + CO2  (c0sr)
   Genes: fig|6666666.1104745.peg.1553 or fig|6666666.1104745.peg.694

5. 6-Amino-2-oxohexanoate cyclation
   2-Oxo-6-aminocaproate → delta1-Piperideine-2-carboxylate + H2O + H+  (c0ra)
   Genes: unknown gene

6. N2 D 1 carboxylethyl L lysine NADP plus oxidoreductase L lysine forming, EC 1.5.1.16
   Lysopine + H2O + NADP ⇌ NADPH + Pyruvate + L-Lysine + H+  (c0ra)
   Genes: fig|6666666.1104744.peg.2684

7. L lysine carboxy lyase cadaverine forming, EC 4.1.1.18
   L-Lysine + H+ → Cadaverine + CO2  (c0ra)
   Genes: fig|6666666.1104744.peg.2994 or fig|6666666.1104744.peg.1341

Subsystem: Lysine degradation